SRR9206222.asm1 (Gibbons-Lab/2021_microbiome_course_data): Transport, ABC system
Organism: an organism or community that the file does not name
7 reactions and 6 genes.
The model file names no subsystems; reactions are grouped by the subsystem or pathway that their identifiers have in BiGG, VMH, KEGG or MetaCyc, so a group may be only a fragment of its pathway.

- 4-Aminobutanoate [periplasm] + ATP [cytosol] + H2O [cytosol] => 4-Aminobutanoate [cytosol] + ADP [cytosol] + H+ [cytosol] + Phosphate [cytosol]. GABA transport via ABC system  periplasm, encoded by k141_16_13.
- L-alanine-L-glutamate [periplasm] + ATP [cytosol] + H2O [cytosol] => L-alanine-L-glutamate [cytosol] + ADP [cytosol] + H+ [cytosol] + Phosphate [cytosol]. L Alaninylglutamate  LalaLglu  transport via ABC system  periplasm, encoded by k141_68_91.
- ATP [cytosol] + L-Carnosine [periplasm] + H2O [cytosol] => ADP [cytosol] + L-Carnosine [cytosol] + H+ [cytosol] + Phosphate [cytosol]. Carnosine transport via ABC system  periplasm, encoded by k141_68_91.
- ATP [cytosol] + H2O [cytosol] + Phenylacetaldehyde [periplasm] => ADP [cytosol] + H+ [cytosol] + Phenylacetaldehyde [cytosol] + Phosphate [cytosol]. Phenylacetaldehyde transport via ABC system  periplasm, encoded by k141_91_464.
- ATP [cytosol] + H2O [cytosol] + Phenethylamine [periplasm] => ADP [cytosol] + H+ [cytosol] + Phenethylamine [cytosol] + Phosphate [cytosol]. Phenyl ethylamine transport via ABC system  periplasm, encoded by k141_91_464.
- ATP [cytosol] + H2O [cytosol] + Siroheme [periplasm] => ADP [cytosol] + H+ [cytosol] + Phosphate [cytosol] + Siroheme [cytosol]. Siroheme transport via ABC system  periplasm to cytosol, encoded by k141_102_49 and k141_60_92.
- ATP [cytosol] + H2O [cytosol] + Urea [periplasm] => ADP [cytosol] + H+ [cytosol] + Phosphate [cytosol] + Urea [cytosol]. Urea transport via ABC system (periplasm), encoded by k141_60_140. Rhea 32803, 32804; MetaNetX MNXR105155.